Membrane Lipid Metabolism in an organism or community that the file does not name
Subsystem of NT5024 (franciscozorrilla/melanie_screen_GEMs), a genome-scale metabolic model of an organism or community that the file does not name. It holds 52 reactions and 20 genes.
The model file names no subsystems; reactions are grouped by the subsystem or pathway that their identifiers have in BiGG, VMH, KEGG or MetaCyc, so a group may be only a fragment of its pathway.

- Butanoyl-CoA + Flavin adenine dinucleotide oxidized <=> Crotonoyl-CoA + Flavin adenine dinucleotide reduced in the cytosol. Acyl-CoA dehydrogenase (butanoyl-CoA) (EC 1.3.99.3), encoded by NZ_CP089331_1_1694 or NZ_CP089331_1_1706 or NZ_CP089331_1_2614.
- (S)-3-Hydroxybutanoyl-CoA <=> Crotonoyl-CoA + H2O in the cytosol. 3-hydroxyacyl-CoA dehydratase (3-hydroxybutanoyl-CoA) (EC 4.2.1.55), encoded by NZ_CP089331_1_1687 or NZ_CP089331_1_2616 or NZ_CP089331_1_2966.
- Flavin adenine dinucleotide oxidized + Hexanoyl-CoA (n-C6:0CoA) <=> Flavin adenine dinucleotide reduced + Trans-Hex-2-enoyl-CoA in the cytosol. Acyl-CoA dehydrogenase (hexanoyl-CoA) (EC 1.3.99.3), encoded by NZ_CP089331_1_1694 or NZ_CP089331_1_1706 or NZ_CP089331_1_2614.
- (S)-3-Hydroxyhexanoyl-CoA <=> H2O + Trans-Hex-2-enoyl-CoA in the cytosol. 3-hydroxyacyl-CoA dehydratase (3-hydroxyhexanoyl-CoA) (EC 4.2.1.74), encoded by NZ_CP089331_1_1687 or NZ_CP089331_1_2616 or NZ_CP089331_1_2966.
- Flavin adenine dinucleotide oxidized + Octanoyl-CoA (n-C8:0CoA) <=> Flavin adenine dinucleotide reduced + Trans-Oct-2-enoyl-CoA in the cytosol. Acyl-CoA dehydrogenase (octanoyl-CoA) (EC 1.3.99.3), encoded by NZ_CP089331_1_1694 or NZ_CP089331_1_1706.
- (S)-3-Hydroxyoctanoyl-CoA <=> H2O + Trans-Oct-2-enoyl-CoA in the cytosol. 3-hydroxyacyl-CoA dehydratase (3-hydroxyoctanoyl-CoA) (EC 4.2.1.74), encoded by NZ_CP089331_1_1687 or NZ_CP089331_1_2616 or NZ_CP089331_1_2966.
- Decanoyl-CoA (n-C10:0CoA) + Flavin adenine dinucleotide oxidized <=> Trans-Dec-2-enoyl-CoA + Flavin adenine dinucleotide reduced in the cytosol. Acyl-CoA dehydrogenase (decanoyl-CoA) (EC 1.3.99.3), encoded by NZ_CP089331_1_1694 or NZ_CP089331_1_1706.
- (S)-3-Hydroxydecanoyl-CoA <=> Trans-Dec-2-enoyl-CoA + H2O in the cytosol. 3-hydroxyacyl-CoA dehydratase (3-hydroxydecanoyl-CoA) (EC 4.2.1.74), encoded by NZ_CP089331_1_1687 or NZ_CP089331_1_2616 or NZ_CP089331_1_2966.
- Dodecanoyl-CoA (n-C12:0CoA) + Flavin adenine dinucleotide oxidized => Trans-Dodec-2-enoyl-CoA + Flavin adenine dinucleotide reduced in the cytosol. Acyl-CoA dehydrogenase (dodecanoyl-CoA) (EC 1.3.99.3), encoded by NZ_CP089331_1_1694 or NZ_CP089331_1_1706.
- (S)-3-Hydroxydodecanoyl-CoA <=> Trans-Dodec-2-enoyl-CoA + H2O in the cytosol. 3-hydroxyacyl-CoA dehydratase (3-hydroxydodecanoyl-CoA) (EC 4.2.1.74), encoded by NZ_CP089331_1_1687 or NZ_CP089331_1_2616 or NZ_CP089331_1_2966.
- Flavin adenine dinucleotide oxidized + Tetradecanoyl-CoA (n-C14:0CoA) <=> Flavin adenine dinucleotide reduced + Trans-Tetradec-2-enoyl-CoA in the cytosol. Acyl-CoA dehydrogenase (tetradecanoyl-CoA) (EC 1.3.99.3), encoded by NZ_CP089331_1_1694 or NZ_CP089331_1_1706.
- Tetradecenoyl-CoA (n-C14:1CoA) <=> Trans-Tetradec-2-enoyl-CoA in the cytosol. 3-cis-2-trans-enoyl-CoA isomerase (EC 5.3.3.8), encoded by NZ_CP089331_1_1687 or NZ_CP089331_1_2427 or NZ_CP089331_1_2616 or NZ_CP089331_1_2966.
- (S)-3-Hydroxytetradecanoyl-CoA <=> H2O + Trans-Tetradec-2-enoyl-CoA in the cytosol. 3-hydroxyacyl-CoA dehydratase (3-hydroxytetradecanoyl-CoA) (EC 4.2.1.74), encoded by NZ_CP089331_1_1687 or NZ_CP089331_1_2616 or NZ_CP089331_1_2966.
- Flavin adenine dinucleotide oxidized + Stearoyl-CoA (n-C18:0CoA) <=> Flavin adenine dinucleotide reduced + Trans-Octadec-2-enoyl-CoA in the cytosol. Acyl-CoA dehydrogenase (octadecanoyl-CoA), encoded by NZ_CP089331_1_1694 or NZ_CP089331_1_1706.
- Octadecenoyl-CoA (n-C18:1CoA) <=> Trans-Octadec-2-enoyl-CoA in the cytosol. 3-cis-2-trans-enoyl-CoA isomerase (EC 5.3.3.8), encoded by NZ_CP089331_1_1687 or NZ_CP089331_1_2427 or NZ_CP089331_1_2616 or NZ_CP089331_1_2966.
- (S)-3-Hydroxyoctadecanoyl-CoA <=> H2O + Trans-Octadec-2-enoyl-CoA in the cytosol. 3-hydroxyacyl-CoA dehydratase (3-hydroxyoctadecanoyl-CoA) (EC 4.2.1.134), encoded by NZ_CP089331_1_1687 or NZ_CP089331_1_2616 or NZ_CP089331_1_2966.
- Hexadecenoyl-CoA (n-C16:1CoA) <=> Trans-Hexadec-2-enoyl-CoA in the cytosol. 3-cis-2-trans-enoyl-CoA isomerase (EC 5.3.3.8), encoded by NZ_CP089331_1_1687 or NZ_CP089331_1_2427 or NZ_CP089331_1_2616 or NZ_CP089331_1_2966.
- Flavin adenine dinucleotide oxidized + Palmitoyl-CoA (n-C16:0CoA) <=> Flavin adenine dinucleotide reduced + Trans-Hexadec-2-enoyl-CoA in the cytosol. Acyl-CoA dehydrogenase (hexadecanoyl-CoA) (EC 1.3.99.3), encoded by NZ_CP089331_1_1694 or NZ_CP089331_1_1706.
- (S)-3-Hydroxyhexadecanoyl-CoA <=> H2O + Trans-Hexadec-2-enoyl-CoA in the cytosol. 3-hydroxyacyl-CoA dehydratase (3-hydroxyhexadecanoyl-CoA) (EC 4.2.1.74), encoded by NZ_CP089331_1_1687 or NZ_CP089331_1_2616 or NZ_CP089331_1_2966.
- (S)-3-Hydroxybutanoyl-CoA + Nicotinamide adenine dinucleotide => Acetoacetyl-CoA + H+ + Nicotinamide adenine dinucleotide - reduced in the cytosol. 3-hydroxyacyl-CoA dehydrogenase (acetoacetyl-CoA) (EC 1.1.1.35), encoded by NZ_CP089331_1_2427.
- 2 Acetyl-CoA <=> Acetoacetyl-CoA + Coenzyme A in the cytosol. Acetyl-CoA C-acetyltransferase (EC 2.3.1.9), no gene assigned.
- Acetoacetyl-CoA + Coenzyme A => 2 Acetyl-CoA in the cytosol. 3-ketoacyl-CoA thiolase (EC 2.3.1.9), no gene assigned.
- Acetyl-CoA + Butanoyl-CoA <=> 3-Oxohexanoyl-CoA + Coenzyme A in the cytosol. Acetyl-CoA C-acyltransferase (butanoyl-CoA) (r) (EC 2.3.1.9), no gene assigned.
- Acetyl-CoA + Hexanoyl-CoA (n-C6:0CoA) <=> 3-Oxooctanoyl-CoA + Coenzyme A in the cytosol. Acetyl-CoA C-acyltransferase (hexanoyl-CoA) (r) (EC 2.3.1.9), no gene assigned.
- 3-Oxooctanoyl-CoA + H+ + Nicotinamide adenine dinucleotide - reduced <=> (S)-3-Hydroxyoctanoyl-CoA + Nicotinamide adenine dinucleotide in the cytosol. 3-hydroxyacyl-CoA dehydrogenase (3-oxooctanoyl-CoA) (EC 1.1.1.35), no gene assigned.
- (S)-3-Hydroxyoctanoyl-CoA + Nicotinamide adenine dinucleotide => 3-Oxooctanoyl-CoA + H+ + Nicotinamide adenine dinucleotide - reduced in the cytosol. 3-hydroxyacyl-CoA dehydrogenase (3-oxooctanoyl-CoA) (EC 1.1.1.35), encoded by NZ_CP089331_1_2427.
- Acetyl-CoA + Octanoyl-CoA (n-C8:0CoA) <=> 3-Oxodecanoyl-CoA + Coenzyme A in the cytosol. Acetyl-CoA C-acyltransferase (octanoyl-CoA) (r) (EC 2.3.1.9), no gene assigned.
- 3-Oxodecanoyl-CoA + H+ + Nicotinamide adenine dinucleotide - reduced <=> (S)-3-Hydroxydecanoyl-CoA + Nicotinamide adenine dinucleotide in the cytosol. 3-hydroxyacyl-CoA dehydrogenase (3-oxodecanoyl-CoA) (EC 1.1.1.35), no gene assigned.
- (S)-3-Hydroxydecanoyl-CoA + Nicotinamide adenine dinucleotide => 3-Oxodecanoyl-CoA + H+ + Nicotinamide adenine dinucleotide - reduced in the cytosol. 3-hydroxyacyl-CoA dehydrogenase (3-oxodecanoyl-CoA) (EC 1.1.1.35), encoded by NZ_CP089331_1_2427.
- Acetyl-CoA + Dodecanoyl-CoA (n-C12:0CoA) <=> 3-Oxotetradecanoyl-CoA + Coenzyme A in the cytosol. Acetyl-CoA C-acyltransferase (dodecanoyl-CoA) (r) (EC 2.3.1.9), no gene assigned.
- 3-Oxooctadecanoyl-CoA + Coenzyme A <=> Acetyl-CoA + Palmitoyl-CoA (n-C16:0CoA) in the cytosol. Acetyl-CoA acyltransferase (hexadecanoyl-CoA), (r), no gene assigned.
- Acetyl-CoA + ATP + Bicarbonate => ADP + H+ + Malonyl-CoA + Phosphate in the cytosol. Acetyl-CoA carboxylase (EC 6.4.1.2), encoded by NZ_CP089331_1_156 or NZ_CP089331_1_157 or NZ_CP089331_1_1883 or (NZ_CP089331_1_156 and NZ_CP089331_1_1883) or (NZ_CP089331_1_157 and NZ_CP089331_1_1883) or (NZ_CP089331_1_157 and NZ_CP089331_1_2349) or (NZ_CP089331_1_1883 and NZ_CP089331_1_2349) or (NZ_CP089331_1_157 and NZ_CP089331_1_1883 and NZ_CP089331_1_2349).
- Acyl carrier protein + Malonyl-CoA <=> Coenzyme A + Malonyl-[acyl-carrier protein] in the cytosol. Malonyl-CoA-ACP transacylase (EC 2.3.1.86), encoded by NZ_CP089331_1_1887 or NZ_CP089331_1_1889 or (NZ_CP089331_1_1887 and NZ_CP089331_1_1889) or (NZ_CP089331_1_1887 and NZ_CP089331_1_2520).
- Acetoacetyl-ACP + 14 H+ + 4 Malonyl-[acyl-carrier protein] + 10 Nicotinamide adenine dinucleotide phosphate - reduced => 4 Acyl carrier protein + 4 CO2 + Dodecanoyl-ACP (n-C12:0ACP) + 5 H2O + 10 Nicotinamide adenine dinucleotide phosphate in the cytosol. Fatty acid biosynthesis (n-C12:0), encoded by NZ_CP089331_1_2212.
- Acyl carrier protein + Acetyl-CoA <=> Acetyl-ACP + Coenzyme A in the cytosol. Acetyl-CoA ACP transacylase (EC 2.3.1.86), encoded by NZ_CP089331_1_1889 or NZ_CP089331_1_2624 or (NZ_CP089331_1_2520 and NZ_CP089331_1_2624).
- Acetyl-ACP + H+ + Malonyl-[acyl-carrier protein] => Acyl carrier protein + Acetoacetyl-ACP + CO2 in the cytosol. Beta-ketoacyl-ACP synthase (EC 2.3.1.86), encoded by NZ_CP089331_1_1885 or NZ_CP089331_1_2624.
- Acetoacetyl-ACP + 17 H+ + 5 Malonyl-[acyl-carrier protein] + 12 Nicotinamide adenine dinucleotide phosphate - reduced => 5 Acyl carrier protein + 5 CO2 + 6 H2O + Myristoyl-ACP (n-C14:0ACP) + 12 Nicotinamide adenine dinucleotide phosphate in the cytosol. Fatty acid biosynthesis (n-C14:0), encoded by NZ_CP089331_1_2212.
- Acetoacetyl-ACP + 16 H+ + 5 Malonyl-[acyl-carrier protein] + 11 Nicotinamide adenine dinucleotide phosphate - reduced => 5 Acyl carrier protein + 5 CO2 + 6 H2O + 11 Nicotinamide adenine dinucleotide phosphate + Cis-tetradec-7-enoyl-[acyl-carrier protein] (n-C14:1) in the cytosol. Fatty acid biosynthesis (n-C14:1), encoded by NZ_CP089331_1_2212.
- Acetoacetyl-ACP + 20 H+ + 6 Malonyl-[acyl-carrier protein] + 14 Nicotinamide adenine dinucleotide phosphate - reduced => 6 Acyl carrier protein + 6 CO2 + 7 H2O + 14 Nicotinamide adenine dinucleotide phosphate + Palmitoyl-ACP (n-C16:0ACP) in the cytosol. Fatty acid biosynthesis (n-C16:0), encoded by NZ_CP089331_1_2212.
- Acetoacetyl-ACP + 19 H+ + 6 Malonyl-[acyl-carrier protein] + 13 Nicotinamide adenine dinucleotide phosphate - reduced => 6 Acyl carrier protein + 6 CO2 + 7 H2O + Cis-hexadec-9-enoyl-[acyl-carrier protein] (n-C16:1) + 13 Nicotinamide adenine dinucleotide phosphate in the cytosol. Fatty acid biosynthesis (n-C16:1), encoded by NZ_CP089331_1_2212.
- Acetoacetyl-ACP + 22 H+ + 7 Malonyl-[acyl-carrier protein] + 15 Nicotinamide adenine dinucleotide phosphate - reduced => 7 Acyl carrier protein + 7 CO2 + 8 H2O + 15 Nicotinamide adenine dinucleotide phosphate + Cis-octadec-11-enoyl-[acyl-carrier protein] (n-C18:1) in the cytosol. Fatty acid biosynthesis (n-C18:1), encoded by NZ_CP089331_1_2212.
- Dodecanoyl-ACP (n-C12:0ACP) + 2 H+ + Malonyl-[acyl-carrier protein] + Nicotinamide adenine dinucleotide phosphate - reduced => (R)-3-Hydroxytetradecanoyl-[acyl-carrier protein] + Acyl carrier protein + CO2 + Nicotinamide adenine dinucleotide phosphate in the cytosol. 3-hydroxy-myristoyl-ACP synthesis, encoded by NZ_CP089331_1_1885 or NZ_CP089331_1_2212 or (NZ_CP089331_1_1885 and NZ_CP089331_1_1886) or (NZ_CP089331_1_1885 and NZ_CP089331_1_2083).
- Acetyl-CoA + H+ + Malonyl-[acyl-carrier protein] => Acetoacetyl-ACP + CO2 + Coenzyme A in the cytosol. Beta-ketoacyl-ACP synthase (2) (EC 2.3.1.180), encoded by NZ_CP089331_1_1885 or NZ_CP089331_1_2624.
- H+ + Malonyl-[acyl-carrier protein] => Acetyl-ACP + CO2 in the cytosol. Malonyl-ACP decarboxylase (EC 4.1.1.87), encoded by NZ_CP089331_1_1885 or NZ_CP089331_1_2624.
- (S)-3-Hydroxyhexanoyl-CoA + Nicotinamide adenine dinucleotide => 3-Oxohexanoyl-CoA + H+ + Nicotinamide adenine dinucleotide - reduced in the cytosol. 3-hydroxyacyl-CoA dehydrogenase (3-oxohexanoyl-CoA) (EC 1.1.1.35), encoded by NZ_CP089331_1_2427.
- (S)-3-Hydroxydodecanoyl-CoA + Nicotinamide adenine dinucleotide => 3-Oxododecanoyl-CoA + H+ + Nicotinamide adenine dinucleotide - reduced in the cytosol. 3-hydroxyacyl-CoA dehydrogenase (3-oxododecanoyl-CoA) (EC 1.1.1.35), encoded by NZ_CP089331_1_2427.
- (S)-3-Hydroxytetradecanoyl-CoA + Nicotinamide adenine dinucleotide => 3-Oxotetradecanoyl-CoA + H+ + Nicotinamide adenine dinucleotide - reduced in the cytosol. 3-hydroxyacyl-CoA dehydrogenase (3-oxotetradecanoyl-CoA) (EC 1.1.1.35), encoded by NZ_CP089331_1_2427.
- (S)-3-Hydroxyhexadecanoyl-CoA + Nicotinamide adenine dinucleotide => 3-Oxohexadecanoyl-CoA + H+ + Nicotinamide adenine dinucleotide - reduced in the cytosol. 3-hydroxyacyl-CoA dehydrogenase (3-oxohexadecanoyl-CoA) (EC 1.1.1.35), encoded by NZ_CP089331_1_2427.
- H2O + 0.02 CDPdiacylglycerol (E coli) => CMP + 2 H+ + 0.02 Phosphatidate (E.coli) in the cytosol. CDP-Diacylglycerol pyrophostatase (Ecoli), no gene assigned.
- CTP + H+ + 0.02 Phosphatidate (E.coli) <=> Diphosphate + 0.02 CDPdiacylglycerol (E coli) in the cytosol. CDP-Diacylglycerol synthetase (Ecoli), encoded by NZ_CP089331_1_2267.
- 3-Oxooctadecanoyl-CoA + H+ + Nicotinamide adenine dinucleotide - reduced <=> (S)-3-Hydroxyoctadecanoyl-CoA + Nicotinamide adenine dinucleotide in the cytosol. 3-hydroxyacyl-CoA dehydrogenase (3-oxooctadecanoyl-CoA), peroxisomal (EC 1.1.1.35), no gene assigned.
- (S)-3-Hydroxyoctadecanoyl-CoA + Nicotinamide adenine dinucleotide => 3-Oxooctadecanoyl-CoA + H+ + Nicotinamide adenine dinucleotide - reduced in the cytosol. 3-hydroxyacyl-CoA dehydrogenase (3-oxooctadecanoyl-CoA) (EC 1.1.1.35), encoded by NZ_CP089331_1_2427.